Tryptophan metabolism in Methanocaldococcus jannaschii (strain ATCC 43067 / DSM 2661 / JAL-1 / JCM 10045 / NBRC 100440)
Subsystem of Path2Models BMID000000140493, a genome-scale metabolic model of Methanocaldococcus jannaschii (strain ATCC 43067 / DSM 2661 / JAL-1 / JCM 10045 / NBRC 100440). It holds 1 reaction and 1 gene.
The model assigns no subsystems; reactions are grouped by the KEGG pathway of their KEGG reaction, so a group may be only a fragment of its pathway. Arrows are two-way because the pipeline did not curate directions.

reaction | equation | compartment | EC | gene rule | PMID
MNXR341_i: Acetyl-CoA:acetyl-CoA C-acetyltransferase | CoA + acetoacetyl-CoA(4-) ⇌ 2 acetyl-CoA(4-) | intracellular | 2.3.1.16, 2.3.1.9 | MJ_RS08270 | -